M_Bacteroides_thetaiotaomicron_VPI_5482 (IdunBurgos/SteadierCom-Case-Studies): Cell Envelope Biosynthesis
Organism: Bacteroides thetaiotaomicron
51 reactions and 47 genes.
The model file names no subsystems; reactions are grouped by the subsystem or pathway that their identifiers have in BiGG, VMH, KEGG or MetaCyc, so a group may be only a fragment of its pathway.

- Acetoacetyl-ACP + H+ + NADPH ⇌ (3R)-3-Hydroxyacyl-[acyl-carrier protein] + NADP+ in the cytoplasm. 3-oxoacyl-[acyl-carrier-protein] reductase (n-C4:0) (EC 1.1.1.100), encoded by 6666666.58896.peg.2043 or 6666666.58896.peg.4021 or 6666666.58896.peg.1024 or 6666666.58896.peg.2546.
- (3R)-3-Hydroxyacyl-[acyl-carrier protein] → But-2-enoyl-[acyl-carrier protein] + H2O in the cytoplasm. 3-hydroxyacyl-[acyl-carrier-protein] dehydratase (n-C4:0) (EC 4.2.1.59), encoded by 6666666.58896.peg.4486.
- But-2-enoyl-[acyl-carrier protein] + H+ + NADH → Butyryl-ACP (n-C4:0ACP) + NAD+ in the cytoplasm. enoyl-[acyl-carrier-protein] reductase (NADH) (n-C4:0) (EC 1.3.1.9), encoded by 6666666.58896.peg.4469.
- Butyryl-ACP (n-C4:0ACP) + H+ + Malonyl-[acyl-carrier protein] → 3-Oxohexanoyl-[acyl-carrier protein] + acyl carrier protein + CO2 in the cytoplasm. 3-oxoacyl-[acyl-carrier-protein] synthase (n-C6:0) (EC 2.3.1.41), encoded by (6666666.58896.peg.134 and 6666666.58896.peg.3589) or (6666666.58896.peg.3589 and 6666666.58896.peg.4088).
- 3-Oxohexanoyl-[acyl-carrier protein] + H+ + NADPH ⇌ (R)-3-Hydroxyhexanoyl-[acyl-carrier protein] + NADP+ in the cytoplasm. 3-oxoacyl-[acyl-carrier-protein] reductase (n-C6:0) (EC 1.1.1.100), encoded by 6666666.58896.peg.2043 or 6666666.58896.peg.4021 or 6666666.58896.peg.1024 or 6666666.58896.peg.2546.
- (R)-3-Hydroxyhexanoyl-[acyl-carrier protein] → H2O + trans-Hex-2-enoyl-[acyl-carrier protein] in the cytoplasm. 3-hydroxyacyl-[acyl-carrier-protein] dehydratase (n-C6:0) (EC 4.2.1.59), encoded by 6666666.58896.peg.4486.
- H+ + NADH + trans-Hex-2-enoyl-[acyl-carrier protein] → Hexanoyl-ACP (n-C6:0ACP) + NAD+ in the cytoplasm. enoyl-[acyl-carrier-protein] reductase (NADH) (n-C6:0) (EC 1.3.1.9), encoded by 6666666.58896.peg.4469.
- H+ + Hexanoyl-ACP (n-C6:0ACP) + Malonyl-[acyl-carrier protein] → 3-Oxooctanoyl-[acyl-carrier protein] + acyl carrier protein + CO2 in the cytoplasm. 3-oxoacyl-[acyl-carrier-protein] synthase (n-C8:0) (EC 2.3.1.41), encoded by (6666666.58896.peg.134 and 6666666.58896.peg.3589) or (6666666.58896.peg.3589 and 6666666.58896.peg.4088).
- 3-Oxooctanoyl-[acyl-carrier protein] + H+ + NADPH ⇌ (R)-3-Hydroxyoctanoyl-[acyl-carrier protein] + NADP+ in the cytoplasm. 3-oxoacyl-[acyl-carrier-protein] reductase (n-C8:0) (EC 1.1.1.100), encoded by 6666666.58896.peg.2043 or 6666666.58896.peg.4021 or 6666666.58896.peg.1024 or 6666666.58896.peg.2546.
- (R)-3-Hydroxyoctanoyl-[acyl-carrier protein] → H2O + trans-Oct-2-enoyl-[acyl-carrier protein] in the cytoplasm. 3-hydroxyacyl-[acyl-carrier-protein] dehydratase (n-C8:0) (EC 4.2.1.59), encoded by 6666666.58896.peg.4486.
- H+ + NADH + trans-Oct-2-enoyl-[acyl-carrier protein] → NAD+ + Octanoyl-ACP (n-C8:0ACP) in the cytoplasm. enoyl-[acyl-carrier-protein] reductase (NADH) (n-C8:0) (EC 1.3.1.9), encoded by 6666666.58896.peg.4469.
- H+ + Malonyl-[acyl-carrier protein] + Octanoyl-ACP (n-C8:0ACP) → 3-Oxodecanoyl-[acyl-carrier protein] + acyl carrier protein + CO2 in the cytoplasm. 3-oxoacyl-[acyl-carrier-protein] synthase (n-C10:0) (EC 2.3.1.41), encoded by (6666666.58896.peg.134 and 6666666.58896.peg.3589) or (6666666.58896.peg.3589 and 6666666.58896.peg.4088).
- 3-Oxodecanoyl-[acyl-carrier protein] + H+ + NADPH ⇌ (R)-3-Hydroxydecanoyl-[acyl-carrier protein] + NADP+ in the cytoplasm. 3-oxoacyl-[acyl-carrier-protein] reductase (n-C10:0) (EC 1.1.1.100), encoded by 6666666.58896.peg.2043 or 6666666.58896.peg.4021 or 6666666.58896.peg.1024 or 6666666.58896.peg.2546.
- (R)-3-Hydroxydecanoyl-[acyl-carrier protein] → H2O + trans-Dec-2-enoyl-[acyl-carrier protein] in the cytoplasm. 3-hydroxyacyl-[acyl-carrier-protein] dehydratase (n-C10:0) (EC 4.2.1.59), encoded by 6666666.58896.peg.4486.
- H+ + NADH + trans-Dec-2-enoyl-[acyl-carrier protein] → Decanoyl-ACP (n-C10:0ACP) + NAD+ in the cytoplasm. enoyl-[acyl-carrier-protein] reductase (NADH) (n-C10:0) (EC 1.3.1.9), encoded by 6666666.58896.peg.4469.
- Decanoyl-ACP (n-C10:0ACP) + H+ + Malonyl-[acyl-carrier protein] → 3-Oxododecanoyl-[acyl-carrier protein] + acyl carrier protein + CO2 in the cytoplasm. 3-oxoacyl-[acyl-carrier-protein] synthase (n-C12:0) (EC 2.3.1.41), encoded by (6666666.58896.peg.134 and 6666666.58896.peg.3589) or (6666666.58896.peg.3589 and 6666666.58896.peg.4088).
- 3-Oxododecanoyl-[acyl-carrier protein] + H+ + NADPH ⇌ (R)-3-Hydroxydodecanoyl-[acyl-carrier protein] + NADP+ in the cytoplasm. 3-oxoacyl-[acyl-carrier-protein] reductase (n-C12:0) (EC 1.1.1.100), encoded by 6666666.58896.peg.2043 or 6666666.58896.peg.4021 or 6666666.58896.peg.1024 or 6666666.58896.peg.2546.
- (R)-3-Hydroxydodecanoyl-[acyl-carrier protein] → H2O + trans-Dodec-2-enoyl-[acyl-carrier protein] in the cytoplasm. 3-hydroxyacyl-[acyl-carrier-protein] dehydratase (n-C12:0) (EC 4.2.1.59), encoded by 6666666.58896.peg.4486.
- H+ + NADH + trans-Dodec-2-enoyl-[acyl-carrier protein] → Dodecanoyl-ACP (n-C12:0ACP) + NAD+ in the cytoplasm. enoyl-[acyl-carrier-protein] reductase (NADH) (n-C12:0) (EC 1.3.1.9), encoded by 6666666.58896.peg.4469.
- Dodecanoyl-ACP (n-C12:0ACP) + H+ + Malonyl-[acyl-carrier protein] → 3-Oxotetradecanoyl-[acyl-carrier protein] + acyl carrier protein + CO2 in the cytoplasm. 3-oxoacyl-[acyl-carrier-protein] synthase (n-C14:0) (EC 2.3.1.41), encoded by (6666666.58896.peg.134 and 6666666.58896.peg.3589) or (6666666.58896.peg.3589 and 6666666.58896.peg.4088).
- 3-Oxotetradecanoyl-[acyl-carrier protein] + H+ + NADPH ⇌ (R)-3-Hydroxytetradecanoyl-[acyl-carrier protein] + NADP+ in the cytoplasm. 3-oxoacyl-[acyl-carrier-protein] reductase (n-C14:0) (EC 1.1.1.100), encoded by 6666666.58896.peg.2043 or 6666666.58896.peg.4021 or 6666666.58896.peg.1024 or 6666666.58896.peg.2546.
- (R)-3-Hydroxytetradecanoyl-[acyl-carrier protein] → H2O + trans-Tetradec-2-enoyl-[acyl-carrier protein] in the cytoplasm. 3-hydroxyacyl-[acyl-carrier-protein] dehydratase (n-C14:0) (EC 4.2.1.59), encoded by 6666666.58896.peg.4486.
- H+ + NADH + trans-Tetradec-2-enoyl-[acyl-carrier protein] → Myristoyl-ACP (n-C14:0ACP) + NAD+ in the cytoplasm. enoyl-[acyl-carrier-protein] reductase (NADH) (n-C14:0) (EC 1.3.1.9), encoded by 6666666.58896.peg.4469.
- H+ + Malonyl-[acyl-carrier protein] + Myristoyl-ACP (n-C14:0ACP) → 3-Oxohexadecanoyl-[acyl-carrier protein] + acyl carrier protein + CO2 in the cytoplasm. 3-oxoacyl-[acyl-carrier-protein] synthase (n-C16:0) (EC 2.3.1.41), encoded by (6666666.58896.peg.134 and 6666666.58896.peg.3589) or (6666666.58896.peg.3589 and 6666666.58896.peg.4088).
- 3-Oxohexadecanoyl-[acyl-carrier protein] + H+ + NADPH ⇌ R-3-hydroxypalmitoyl-[acyl-carrier protein] + NADP+ in the cytoplasm. 3-oxoacyl-[acyl-carrier-protein] reductase (n-C16:0) (EC 1.1.1.100), encoded by 6666666.58896.peg.2043 or 6666666.58896.peg.4021 or 6666666.58896.peg.1024 or 6666666.58896.peg.2546.
- R-3-hydroxypalmitoyl-[acyl-carrier protein] → H2O + trans-Hexadec-2-enoyl-[acyl-carrier protein] in the cytoplasm. 3-hydroxyacyl-[acyl-carrier-protein] dehydratase (n-C16:0) (EC 4.2.1.59), encoded by 6666666.58896.peg.4486.
- H+ + NADH + trans-Hexadec-2-enoyl-[acyl-carrier protein] → NAD+ + Palmitoyl-ACP (n-C16:0ACP) in the cytoplasm. enoyl-[acyl-carrier-protein] reductase (NADH) (n-C16:0) (EC 1.3.1.9), encoded by 6666666.58896.peg.4469.
- H+ + Malonyl-[acyl-carrier protein] + Palmitoyl-ACP (n-C16:0ACP) → 3-Oxooctadecanoyl-[acyl-carrier protein] + acyl carrier protein + CO2 in the cytoplasm. 3-oxoacyl-[acyl-carrier-protein] synthase (n-C18:0) (EC 2.3.1.41), encoded by (6666666.58896.peg.134 and 6666666.58896.peg.3589) or (6666666.58896.peg.3589 and 6666666.58896.peg.4088).
- 3-Oxooctadecanoyl-[acyl-carrier protein] + H+ + NADPH ⇌ (R)-3-Hydroxyoctadecanoyl-[acyl-carrier protein] + NADP+ in the cytoplasm. 3-oxoacyl-[acyl-carrier-protein] reductase (n-C18:0) (EC 1.1.1.100), encoded by 6666666.58896.peg.2043 or 6666666.58896.peg.4021 or 6666666.58896.peg.1024 or 6666666.58896.peg.2546.
- (R)-3-Hydroxyoctadecanoyl-[acyl-carrier protein] → H2O + trans-octadec-2-enoyl-[acyl-carrier protein] in the cytoplasm. 3-hydroxyacyl-[acyl-carrier-protein] dehydratase (n-C18:0) (EC 4.2.1.59), encoded by 6666666.58896.peg.4486.
- H+ + NADH + trans-octadec-2-enoyl-[acyl-carrier protein] → NAD+ + Octadecanoyl-ACP (n-C18:0ACP) in the cytoplasm. enoyl-[acyl-carrier-protein] reductase (NADH) (n-C18:0) (EC 1.3.1.9), encoded by 6666666.58896.peg.4469.
- Acetyl-CoA + D-Glucosamine 1-phosphate → N-Acetyl-D-glucosamine 1-phosphate + CoA + H+ in the cytoplasm. glucosamine-1-phosphate N-acetyltransferase (EC 2.3.1.157), encoded by 6666666.58896.peg.547.
- N-Acetyl-D-glucosamine 1-phosphate + H+ + UTP → Diphosphate + UDP-N-acetyl-alpha-D-glucosamine(2-) in the cytoplasm. UDP-N-Acetylglucosamine Diphosphorylase (EC 2.7.7.23), encoded by 6666666.58896.peg.547.
- UDP-N-acetyl-alpha-D-glucosamine(2-) + Undecaprenyl phosphate → UMP + Undecaprenyl diphospho N-acetyl-glucosamine in the cytoplasm. UDP-N-acetylglucosamine:undecaprenylphosphate N-acetylglucosamine -1-phosphate transferase (EC 2.7.8.33), encoded by 6666666.58896.peg.62 or 6666666.58896.peg.417 or 6666666.58896.peg.3084 or 6666666.58896.peg.1426.
- UDP-N-acetyl-alpha-D-glucosamine(2-) ⇌ UDP-N-acetyl-D-mannosamine in the cytoplasm. UDP-N-acetylglucosamine 2-epimerase (EC 5.1.3.14), encoded by 6666666.58896.peg.405 or 6666666.58896.peg.3142 or 6666666.58896.peg.630 or 6666666.58896.peg.1280 or 6666666.58896.peg.1279.
- UDP-N-acetyl-alpha-D-glucosamine(2-) + Undecaprenyl-diphospho-N-acetylmuramoyl-L-alanyl-D-glutamyl-meso-2,6-diaminopimeloyl-D-alanyl-D-alanine → H+ + Undecaprenyl-diphospho-N-acetylmuramoyl-(N-acetylglucosamine)-L-ala-D-glu-meso-2,6-diaminopimeloyl-D-ala-D-ala + UDP in the cytoplasm. UDP-N-acetylglucosamine-N-acetylmuramyl-(pentapeptide)pyrophosphoryl-undecaprenol N-acetylglucosamine transferase (EC 2.4.1.227), encoded by 6666666.58896.peg.3685.
- dTTP + D-Glucose 1-phosphate + H+ → dTDP-glucose(2-) + Diphosphate in the cytoplasm. Glucose-1-Phosphate Thymidylyltransferase (EC 2.7.7.24), encoded by 6666666.58896.peg.485 or 6666666.58896.peg.2161.
- dTDP-glucose(2-) → dTDP-4-dehydro-6-deoxy-alpha-D-glucose(2-) + H2O in the cytoplasm. DTDPglucose 4, 6-Dehydratase (EC 4.2.1.46), encoded by 6666666.58896.peg.3076 or 6666666.58896.peg.1113 or 6666666.58896.peg.2160 or 6666666.58896.peg.1437 or 6666666.58896.peg.488.
- dTDP-4-dehydro-6-deoxy-alpha-D-glucose(2-) → dTDP-4-dehydro-6-deoxy-L-mannose(2-) in the cytoplasm. DTDP-4-Dehydrorhamnose 3, 5-Epimerase (EC 5.1.3.13), encoded by 6666666.58896.peg.875 or 6666666.58896.peg.486 or 6666666.58896.peg.1436 or 6666666.58896.peg.1425.
- D-Fructose 6-phosphate + L-glutamine → D-Glucosamine 6-phosphate + L-glutamate in the cytoplasm. Glutamine-Fructose-6-Phosphate Transaminase (EC 2.6.1.16), encoded by 226186.12.554.peg.
- D-Glucosamine 1-phosphate ⇌ D-Glucosamine 6-phosphate in the cytoplasm. phosphoglucosamine mutase (EC 5.4.2.10), encoded by 226186.12.4015_3.peg.
- D-Glutamate ⇌ L-glutamate in the cytoplasm. glutamate racemase (EC 5.1.1.3), encoded by 226186.12.3783.peg.
- GDP + H+ + D-Mannose 1-phosphate → GDP-alpha-D-mannose(2-) + phosphate in the cytoplasm. Mannose-1-Phosphate Guanylyltransferase (GDP) (EC 2.7.7.22), encoded by 6666666.58896.peg.639 or 6666666.58896.peg.640 or 6666666.58896.peg.2972 or 6666666.58896.peg.586.
- H2O + 1D-myo-inositol 1-phosphate(2-) → myo-inositol + phosphate in the cytoplasm. Myo-Inositol 1-Phosphatase (EC 3.1.3.25), encoded by 6666666.58896.peg.2992.
- H+ + NADPH + UDP-N-acetyl-3-O-(1-carboxyvinyl)-D-glucosamine → NADP+ + UDP-N-acetylmuramate in the cytoplasm. UDP-N-acetylenolpyruvoylglucosamine reductase (EC 1.1.1.158), encoded by 6666666.58896.peg.1455.
- L-alanine + ATP + UDP-N-acetylmuramate → ADP + H+ + phosphate + UDP-N-acetylmuramoyl-L-alanine in the cytoplasm. UDP-N-acetylmuramoyl-L-alanine synthetase (EC 6.3.2.8), encoded by 6666666.58896.peg.3684.
- ATP + D-Glutamate + UDP-N-acetylmuramoyl-L-alanine → ADP + H+ + phosphate + UDP-N-acetylmuramoyl-L-alanyl-D-glutamate in the cytoplasm. UDP-N-acetylmuramoyl-L-alanyl-D-glutamate synthetase (EC 6.3.2.9), encoded by 6666666.58896.peg.3687.
- meso-2,6-Diaminoheptanedioate + ATP + UDP-N-acetylmuramoyl-L-alanyl-D-glutamate → ADP + H+ + phosphate + UDP-N-acetylmuramoyl-L-alanyl-D-gamma-glutamyl-meso-2,6-diaminopimelate in the cytoplasm. UDP-N-acetylmuramoyl-L-alanyl-D-glutamyl-meso-2,6-diaminopimelate synthetase (EC 6.3.2.13), encoded by 6666666.58896.peg.3690.
- D-Alanyl-D-alanine + ATP + UDP-N-acetylmuramoyl-L-alanyl-D-gamma-glutamyl-meso-2,6-diaminopimelate → ADP + H+ + phosphate + UDP-N-acetylmuramoyl-L-alanyl-D-glutamyl-meso-2,6-diaminopimeloyl-D-alanyl-D-alanine in the cytoplasm. UDP-N-acetylmuramoyl-L-alanyl-D-glutamyl-meso-2,6-diaminopimeloyl-D-alanyl-D-alanine synthetase (EC 6.3.2.15), encoded by 6666666.58896.peg.3889 or 6666666.58896.peg.4370.
- Undecaprenyl phosphate + UDP-N-acetylmuramoyl-L-alanyl-D-glutamyl-meso-2,6-diaminopimeloyl-D-alanyl-D-alanine → Undecaprenyl-diphospho-N-acetylmuramoyl-L-alanyl-D-glutamyl-meso-2,6-diaminopimeloyl-D-alanyl-D-alanine + UMP in the cytoplasm. phospho-N-acetylmuramoyl-pentapeptide-transferase (meso-2,6-diaminopimelate) (EC 2.7.8.13), encoded by 6666666.58896.peg.3689.
- H2O + Undecaprenyl diphosphate → H+ + phosphate + Undecaprenyl phosphate in the cytoplasm. undecaprenyl-diphosphatase (EC 3.6.1.27), encoded by 6666666.58896.peg.3434.

Genes: 6666666.58896.peg.4486, 6666666.58896.peg.2043, 6666666.58896.peg.4021, 6666666.58896.peg.1024, 6666666.58896.peg.2546, 6666666.58896.peg.134, 6666666.58896.peg.3589, 6666666.58896.peg.4088, 6666666.58896.peg.62, 6666666.58896.peg.417, 6666666.58896.peg.3084, 6666666.58896.peg.1426, 6666666.58896.peg.4469, 6666666.58896.peg.547, 6666666.58896.peg.485, 6666666.58896.peg.2161, 226186.12.554.peg, 226186.12.3783.peg, 6666666.58896.peg.639, 6666666.58896.peg.640, 6666666.58896.peg.2972, 6666666.58896.peg.586, 6666666.58896.peg.2992, 6666666.58896.peg.3689, 226186.12.4015_3.peg, 6666666.58896.peg.875, 6666666.58896.peg.486, 6666666.58896.peg.1436, 6666666.58896.peg.1425, 6666666.58896.peg.3076, 6666666.58896.peg.1113, 6666666.58896.peg.2160, 6666666.58896.peg.1437, 6666666.58896.peg.488, 6666666.58896.peg.3690, 6666666.58896.peg.405, 6666666.58896.peg.3142, 6666666.58896.peg.630, 6666666.58896.peg.1280, 6666666.58896.peg.1279, 6666666.58896.peg.3685, 6666666.58896.peg.3687, 6666666.58896.peg.3684, 6666666.58896.peg.1455, 6666666.58896.peg.3434, 6666666.58896.peg.3889, 6666666.58896.peg.4370